# beta-Alanine metabolism - Helicobacter pylori SouthAfrica20
KEGG pathway hpys00410
Organism: Helicobacter pylori SouthAfrica20 (Prokaryotes > Bacteria > Campylobacterota > Helicobacter)
Projected from a reference pathway through KEGG orthologs, so not all of it need apply to this organism.
Class: Metabolism > Metabolism of other amino acids

Reactions
* beta-Alanine => Pantothenate. ATP + (R)-Pantoate + beta-Alanine <=> AMP + Diphosphate + Pantothenate (R02473, EC 6.3.2.1). Catalysed by pantoate--beta-alanine ligase: panC (HPSA20_0008).
* L-Aspartate => beta-Alanine. L-Aspartate <=> beta-Alanine + CO2 (R00489, EC 4.1.1.11). Catalysed by aspartate 1-decarboxylase: panD (HPSA20_0041).
